EMBL GEMs Mycobacterium abscessus: Redox Metabolism
Organism: Mycobacterium abscessus
9 reactions and 12 genes.
The model file names no subsystems; reactions are grouped by the subsystem or pathway that their identifiers have in BiGG, VMH, KEGG or MetaCyc, so a group may be only a fragment of its pathway.

reaction | equation | compartment | EC | gene rule | PMID
BMNMSHS | Mycothiol (reduced) + Bimane => 2 H+ + Bimane conjugated mycothiol (mtb) | cytosol | - | - | -
Cys-1D-myo-inositol 2-deoxy-D-glucopyranoside synthase | ATP + L-Cysteine + 1D-myo-inositol 2-deoxy-D-glucopyranoside => AMP + 2 H+ + Diphosphate + Cys-1D-myo-inositol 2-deoxy-D-glucopyranoside | cytosol | - | YP_001702851.1 | -
CYTBD2 | 2 H+ [cytosol] + Menaquinol 8 [cytosol] + 0.5 O2 [cytosol] => H2O [cytosol] + Menaquinone 8 [cytosol] + 2 H+ [extracellular space] | several | - | YP_001703364.1 and YP_001703365.1 and YP_001703366.1 and YP_001703367.1 | -
MYCTR | NADP+ + 2 Mycothiol (reduced) <=> H+ + NADPH + Mycothiol (oxidized - dimer) | cytosol | - | YP_001700816.1 | -
MYCTR2 | Oxidized glutathione + 2 Mycothiol (reduced) <=> 2 Reduced glutathione + Mycothiol (oxidized - dimer) | cytosol | - | YP_001700816.1 | -
Peroxidase (multiple substrates) | Hydrogen peroxide + Methanol => Formaldehyde + 2 H2O | cytosol | 1.11.1.7 | YP_001703205.1 | -
Aldehyde dehydrogenase  formaldehyde  NAD | Formaldehyde + H2O + NAD+ => Formate + 2 H+ + NADH | cytosol | 1.2.1.46 | YP_001702606.1 or YP_001704130.1 or YP_001705207.1 or YP_001705270.1 | -
FORMCOAL | ATP + CoA + Formate => AMP + Formyl-CoA + Diphosphate | cytosol | - | - | -
Formyl coa hydrolase | Formyl-CoA + H2O => CoA + Formate + H+ | cytosol | 3.1.2.10 | YP_001703624.1 | -